One subsystem of RAW264_7 copy (mabouelkheirdepauw/testxml), a genome-scale metabolic model of Mus musculus: 24 reactions and 9 genes.

reaction | equation | compartment | EC | gene rule | PMID
Beta oxidation of long chain fatty acid | 6 CoA + 6 FAD + 6 H2O + 6 NAD+ + Tetradecanoyl-CoA (n-C14:0CoA) → 7 Acetyl-CoA + 6 FADH2 + 6 H+ + 6 NADH | mitochondrion | - | (Acads) or (Acadm) | -
Beta oxidation  fatty acid | 4 CoA + 3 FAD + 4 H2O + Hexadecenoyl-CoA (n-C16:1CoA) + 4 NAD+ → 4 Acetyl-CoA + 3 FADH2 + 4 H+ + 4 NADH + Octanoyl-CoA (n-C8:0CoA) | mitochondrion | - | (Acads) or (Acadm) | -
Beta oxidation of med/long chain fatty acid | 3 CoA + 3 FAD + 3 H2O + 3 NAD+ + Octanoyl-CoA (n-C8:0CoA) → 4 Acetyl-CoA + 3 FADH2 + 3 H+ + 3 NADH | mitochondrion | - | (Acads) or (Acadm) | -
Beta oxidation of long chain fatty acid | CoA + H2O + NAD+ + O2 + Stearoyl-CoA (n-C18:0CoA) → Acetyl-CoA + Hydrogen peroxide + H+ + NADH + Palmitoyl-CoA (n-C16:0CoA) | peroxisome | - | (Acox1 and Hsd17b4 and Acaa1a) or (Acox1 and Acaa1a and Ehhadh) or (Acaa1a and Acox1 and Ehhadh) or (Hsd17b4 and Acaa1a and Acox1) | -
Beta oxidation of long chain fatty acid | 4 CoA + 4 H2O + 4 NAD+ + 4 O2 + Palmitoyl-CoA (n-C16:0CoA) → 4 Acetyl-CoA + 4 Hydrogen peroxide + 4 H+ + 4 NADH + Octanoyl-CoA (n-C8:0CoA) | peroxisome | - | (Acox1 and Hsd17b4 and Acaa1a) or (Acox1 and Acaa1a and Ehhadh) or (Acaa1a and Acox1 and Ehhadh) or (Hsd17b4 and Acaa1a and Acox1) | -
Beta oxidation  fatty acid | 5 CoA + 4 FAD + 5 H2O + 5 NAD+ + trans-Octadec-2-enoyl-CoA → 5 Acetyl-CoA + 4 FADH2 + 5 H+ + 5 NADH + Octanoyl-CoA (n-C8:0CoA) | mitochondrion | - | (Acads) or (Acadm) | -
Beta oxidation  fatty acid | 5 CoA + 4 FAD + 5 H2O + 5 NAD+ + vaccenyl coenzyme A → 5 Acetyl-CoA + 4 FADH2 + 5 H+ + 5 NADH + Octanoyl-CoA (n-C8:0CoA) | mitochondrion | - | (Acads) or (Acadm) | -
Beta oxidation  fatty acid | 5 CoA + 4 FAD + 5 H2O + 5 NAD+ + Octadecenoyl-CoA (n-C18:1CoA) → 5 Acetyl-CoA + 4 FADH2 + 5 H+ + 5 NADH + Octanoyl-CoA (n-C8:0CoA) | mitochondrion | - | (Acadm) or (Acads) | -
Beta oxidation of fatty acid | 5 CoA + 3 FAD + 5 H2O + linoelaidyl coenzyme A + 5 NAD+ → 5 Acetyl-CoA + 3 FADH2 + 5 H+ + 5 NADH + Octanoyl-CoA (n-C8:0CoA) | mitochondrion | - | (Acadm) or (Acads) | -
Beta oxidation of long chain fatty acid | arachidyl coenzyme A + CoA + FAD + H2O + NAD+ → Acetyl-CoA + FADH2 + H+ + NADH + Stearoyl-CoA (n-C18:0CoA) | mitochondrion | - | (Acads) or (Acadm) | -
Beta oxidation of long chain fatty acid | CoA + FAD + H2O + NAD+ + Stearoyl-CoA (n-C18:0CoA) → Acetyl-CoA + FADH2 + H+ + NADH + Palmitoyl-CoA (n-C16:0CoA) | mitochondrion | - | (Acadm) or (Acadm) or (Acads) or (Acads) | -
Beta oxidation of long chain fatty acid | 7 CoA + 7 FAD + 7 H2O + 7 NAD+ + Palmitoyl-CoA (n-C16:0CoA) → 8 Acetyl-CoA + 7 FADH2 + 7 H+ + 7 NADH | mitochondrion | - | (Acadm) or (Acads) | -
Beta oxidation of long chain fatty acid | 4 CoA + 4 FAD + 4 H2O + 4 NAD+ + Palmitoyl-CoA (n-C16:0CoA) → 4 Acetyl-CoA + 4 FADH2 + 4 H+ + 4 NADH + Octanoyl-CoA (n-C8:0CoA) | mitochondrion | - | (Acads) or (Acadm) | -
Beta oxidation of long chain fatty acid | C20:4-CoA + 9 CoA + 5 FAD + 9 H2O + 9 NAD+ → 10 Acetyl-CoA + 5 FADH2 + 9 H+ + 9 NADH | mitochondrion | - | (Acads) or (Acads) or (Acadm) or (Acadm) | -
Beta oxidation of long chain fatty acid | adrenyl coenzyme A + CoA + H2O + NAD+ + O2 → Acetyl-CoA + C20:4-CoA + Hydrogen peroxide + H+ + NADH | peroxisome | - | (Hsd17b4 and Acaa1a and Acox1) or (Acox1 and Acaa1a and Ehhadh) or (Acaa1a and Acox1 and Ehhadh) or (Acox1 and Hsd17b4 and Acaa1a) | -
Beta oxidation of fatty acid | 2 CoA + docosa-4;7;10;13;16-pentaenoyl coenzyme A + 2 H2O + 2 NAD+ → 2 Acetyl-CoA + 2 H+ + gamma-linolenoyl-CoA + 2 NADH | mitochondrion | - | (Acadm) or (Acads) | -
Beta oxidation of fatty acid | 5 CoA + 5 H2O + gamma-linolenoyl-CoA + 5 NAD+ + 2 O2 → 5 Acetyl-CoA + 2 Hydrogen peroxide + 5 H+ + 5 NADH + Octanoyl-CoA (n-C8:0CoA) | mitochondrion | - | (Acadm) or (Acads) | -
Beta oxidation of long chain fatty acid | CoA + docosa-4;7;10;13;16-pentaenoyl coenzyme A + H2O + NAD+ + O2 → Acetyl-CoA + Hydrogen peroxide + H+ + NADH + timnodonyl coenzyme A | peroxisome | - | (Acox1 and Hsd17b4 and Acaa1a) or (Acaa1a and Acox1 and Ehhadh) or (Acox1 and Acaa1a and Ehhadh) or (Hsd17b4 and Acaa1a and Acox1) | -
Beta oxidation of long chain fatty acid | cervonyl coenzyme A + 10 CoA + 4 FAD + 10 H2O + 10 NAD+ → 11 Acetyl-CoA + 4 FADH2 + 10 H+ + 10 NADH | mitochondrion | - | (Acads) or (Acadm) | -
Beta oxidation of long chain fatty acid | cervonyl coenzyme A + CoA + H2O + NAD+ → Acetyl-CoA + H+ + NADH + timnodonyl coenzyme A | peroxisome | - | (Hsd17b4 and Acaa1a and Acox1) or (Acox1 and Hsd17b4 and Acaa1a) or (Acaa1a and Acox1 and Ehhadh) or (Acox1 and Acaa1a and Ehhadh) | -
Beta oxidation of long chain fatty acid | 2 CoA + 2 H2O + lignocericyl coenzyme A + 2 NAD+ + 2 O2 → 2 Acetyl-CoA + arachidyl coenzyme A + 2 Hydrogen peroxide + 2 H+ + 2 NADH | peroxisome | - | (Acox1 and Hsd17b4 and Acaa1a) or (Acaa1a and Acox1 and Ehhadh) or (Acox1 and Acaa1a and Ehhadh) or (Hsd17b4 and Acaa1a and Acox1) | -
Beta oxidation of long chain fatty acid | 3 CoA + 3 H2O + 3 NAD+ + nervonyl coenzyme A + 3 O2 → 3 Acetyl-CoA + 3 Hydrogen peroxide + 3 H+ + 3 NADH + Octadecenoyl-CoA (n-C18:1CoA) | peroxisome | - | (Hsd17b4 and Acaa1a and Acox1) or (Acox1 and Acaa1a and Ehhadh) or (Acox1 and Hsd17b4 and Acaa1a) or (Acaa1a and Acox1 and Ehhadh) | -
Electron transfer flavoprotein | Electron transfer flavoprotein oxidized + FADH2 → Electron transfer flavoprotein reduced + FAD | mitochondrion | - | (Etfb) and (Etfa) or (Etfb) and (Etfa) | -
Electron transfer flavoprotein-ubiquinone oxidoreductase | Electron transfer flavoprotein reduced + Ubiquinone-10 → Electron transfer flavoprotein oxidized + Ubiquinol-10 | mitochondrion | - | Etfdh | -

Subsystem: Fatty acid oxidation